Fructose and mannose metabolism in Veillonella sp. CAG:933 (metagenomic species pangenome msp_0483)
Subsystem of Gut microbiome atlas model msp_0483, a genome-scale metabolic model of Veillonella sp. CAG:933 (metagenomic species pangenome msp_0483). It holds 5 reactions.
The model file names no subsystems; reactions are grouped by the subsystem or pathway that their identifiers have in BiGG, VMH, KEGG or MetaCyc, so a group may be only a fragment of its pathway.

1. alpha-D-Glucose:NADP+ 1-oxidoreductase (rxn01310), EC 1.1.1.21
   NADPH + D-Glucose + H+ -> NADP + Sorbitol  (cytosol)

2. Protein-N(pai)-phosphohistidine:sugar N(pai)-phosphotransferase (rxn06348), EC 2.7.1.69
   H+ + D-Fructose + Protein N-pros-phosphohistidine -> D-fructose-1-phosphate + Protein histidine  (cytosol)

3. ATP:D-fructose-1-phosphate 6-phosphotransferase (rxn01492), EC 2.7.1.56
   ATP + D-fructose-1-phosphate -> ADP + D-fructose-1,6-bisphosphate  (cytosol)

4. D-Fructose 1-phosphate D-glyceraldehyde-3-phosphate-lyase (rxn01870), EC 4.1.2.13
   D-fructose-1-phosphate -> Glycerone-phosphate + D-Glyceraldehyde  (cytosol)

5. L-fucose:NAD+ 1-oxidoreductase (rxn14044), EC 1.1.1.122
   NAD + L-Fucose <-> NADH + H+ + L-Fucono-1,5-lactone  (cytosol)